Transport, extracellular in an organism or community that the file does not name
Subsystem of SRR9275155.asm1 (Gibbons-Lab/2021_microbiome_course_data), a genome-scale metabolic model of an organism or community that the file does not name. It holds 43 reactions and 31 genes.
The model file names no subsystems; reactions are grouped by the subsystem or pathway that their identifiers have in BiGG, VMH, KEGG or MetaCyc, so a group may be only a fragment of its pathway.

1. Acetaldehyde reversible transport (ACALDt)
   Acetaldehyde [extracellular space] ⇌ Acetaldehyde [cytosol]
   Genes: none (spontaneous)

2. L alanine reversible transport via proton symport (ALAt2r)
   L-Alanine [extracellular space] + H+ [extracellular space] → L-Alanine [cytosol] + H+ [cytosol]
   Genes: k141_104_8

3. Alanine-Sodium symporter (ALAt4)
   L-Alanine [extracellular space] + Sodium [extracellular space] → L-Alanine [cytosol] + Sodium [cytosol]
   Genes: k141_104_8 or k141_105_16 or k141_68_10

4. L arganine reversible transport via proton symport (ARGt2r)
   L-Arginine [extracellular space] + H+ [extracellular space] → L-Arginine [cytosol] + H+ [cytosol]
   Genes: k141_68_10

5. ARGtiDF (ARGt5r)
   L-Arginine [extracellular space] ⇌ L-Arginine [cytosol]
   Genes: k141_68_10

6. L-asparagine transport in via sodium symport (ASNt4)
   L-Asparagine [extracellular space] + Sodium [extracellular space] → L-Asparagine [cytosol] + Sodium [cytosol]
   Genes: k141_105_16

7. CAATPS
   ATP [cytosol] + 2 Calcium [cytosol] + H2O [cytosol] → ADP [cytosol] + 2 Calcium [extracellular space] + H+ [extracellular space] + Phosphate [cytosol]
   Genes: k141_83_27

8. CO2 transporter via diffusion (CO2t)
   CO2 [extracellular space] ⇌ CO2 [cytosol]
   Genes: none (spontaneous)

9. Deoxyribose transport via ABC system (DRIBabc)
   ATP [cytosol] + Deoxyribose [extracellular space] + H2O [cytosol] → ADP [cytosol] + Deoxyribose [cytosol] + H+ [cytosol] + Phosphate [cytosol]
   Genes: k141_163_1

10. D lactate transport via proton symport (D_LACt2)
   H+ [extracellular space] + D-Lactate [extracellular space] → H+ [cytosol] + D-Lactate [cytosol]
   Genes: k141_139_39

11. Ethanolamine transport via diffusion  extracellular (ETHAt)
   Ethanolamine [extracellular space] ⇌ Ethanolamine [cytosol]

12. Iron  II  transport (FE2t)
   Fe2+ [extracellular space] → Fe2+ [cytosol]
   Genes: k141_139_29 or k141_143_20 or k141_169_3 or k141_17_58 or k141_23_14

13. Glycoaldehydye reversible transport (GCALDt)
   Glycolaldehyde [extracellular space] ⇌ Glycolaldehyde [cytosol]

14. D-glucose transport in via proton symport (GLCt2)
   D-Glucose [extracellular space] + H+ [extracellular space] → D-Glucose [cytosol] + H+ [cytosol]
   Genes: k141_12_60 or k141_154_95

15. Glycolate transport via diffusion (GLYCLTt)
   Glycolate [extracellular space] ⇌ Glycolate [cytosol]

16. Glycolate transport via proton symport, reversible (GLYCLTt2r)
   Glycolate [extracellular space] + H+ [extracellular space] → Glycolate [cytosol] + H+ [cytosol]
   Genes: k141_139_39

17. Glycine reversible transport via proton symport (GLYt2r)
   Glycine [extracellular space] + H+ [extracellular space] → Glycine [cytosol] + H+ [cytosol]
   Genes: k141_104_8

18. Glycine transport via sodium symport (GLYt4)
   Glycine [extracellular space] + Sodium [extracellular space] → Glycine [cytosol] + Sodium [cytosol]
   Genes: k141_105_16

19. Guanine transport (GUAt)
   Guanine [extracellular space] ⇌ Guanine [cytosol]
   Genes: k141_17_3

20. H2O transport via diffusion (H2Ot)
   H2O [extracellular space] ⇌ H2O [cytosol]
   Genes: k141_139_113 or k141_154_95 (can also be spontaneous)

21. Potassium reversible transport  via proton symport (Kt2r)
   H+ [extracellular space] + Potassium [extracellular space] → H+ [cytosol] + Potassium [cytosol]
   Genes: k141_123_87 or (k141_123_72 and k141_123_87) or (k141_123_87 and k141_123_88)

22. Lactose transport via proton symport (LCTSt)
   H+ [extracellular space] + Lactose [extracellular space] → H+ [cytosol] + Lactose [cytosol]

23. LYStiDF (LYSt5r)
   L-Lysine [extracellular space] ⇌ L-Lysine [cytosol]
   Genes: k141_68_10

24. L lactate reversible transport via proton symport (L_LACt2r)
   H+ [extracellular space] + L-Lactate [extracellular space] → H+ [cytosol] + L-Lactate [cytosol]
   Genes: k141_139_39

25. D mannose transport in via proton symport (MANt2)
   H+ [extracellular space] + D-Mannose [extracellular space] → H+ [cytosol] + D-Mannose [cytosol]
   Genes: k141_95_20

26. Nicotinic acid transport (NACt)
   Nicotinate [extracellular space] ⇌ Nicotinate [cytosol]

27. Sodium transport (uniport) (NAt)
   Sodium [extracellular space] → Sodium [cytosol]
   Genes: k141_139_113 or k141_154_95

28. Sodium proton antiporter  HNA is 11 (NAt3_1)
   H+ [extracellular space] + Sodium [cytosol] → H+ [cytosol] + Sodium [extracellular space]
   Genes: k141_112_8 or k141_153_65 or k141_35_23 or k141_69_19

29. Nicotinamide acid uptake (NCAMUP)
   Nicotinamide [extracellular space] ⇌ Nicotinamide [cytosol]

30. Ammonia reversible transport (NH4t)
   Ammonium [extracellular space] ⇌ Ammonium [cytosol]
   Genes: k141_38_7

31. NO transport (diffusion) (NOt)
   Nitric oxide [extracellular space] ⇌ Nitric oxide [cytosol]

32. Octadecenoate  n C181  transport in via uniport (OCDCEAt)
   Octadecenoate (n-C18:1) [extracellular space] ⇌ Octadecenoate (n-C18:1) [cytosol]

33. Ornithine transport via diffusion (ORNt)
   Ornithine [extracellular space] ⇌ Ornithine [cytosol]
   Genes: k141_68_10

34. Heme transport (PHEMEt)
   Protoheme [extracellular space] ⇌ Protoheme [cytosol]

35. Phosphate reversible transport via symport (PIt2r)
   H+ [extracellular space] + Phosphate [extracellular space] → H+ [cytosol] + Phosphate [cytosol]
   Genes: k141_139_34

36. L proline reversible transport via proton symport (PROt2r)
   H+ [extracellular space] + L-Proline [extracellular space] → H+ [cytosol] + L-Proline [cytosol]
   Genes: k141_49_10

37. Na+/Proline-L symporter (PROt4)
   Sodium [extracellular space] + L-Proline [extracellular space] → Sodium [cytosol] + L-Proline [cytosol]
   Genes: k141_169_41

38. Spermidine transport in via proton antiport (SPMDt3i)
   H+ [extracellular space] + Spermidine [cytosol] → H+ [cytosol] + Spermidine [extracellular space]
   Genes: k141_12_60

39. Succinate transport via proton symport (SUCCt2r)
   H+ [extracellular space] + Succinate [extracellular space] → H+ [cytosol] + Succinate [cytosol]
   Genes: k141_139_115

40. Thymine reversible transport via facilated diffusion (THYMt)
   Thymine [extracellular space] ⇌ Thymine [cytosol]
   Genes: k141_17_3

41. Uracil transport via facilated diffusion (URAt)
   Uracil [extracellular space] ⇌ Uracil [cytosol]
   Genes: k141_17_3 or k141_72_4

42. Urea transport via facilitate diffusion (UREAt)
   Urea [extracellular space] ⇌ Urea [cytosol]
   Genes: k141_139_113 or k141_154_95

43. D xylose reversible transport (XYLt)
   D-Xylose [extracellular space] ⇌ D-Xylose [cytosol]
   Genes: k141_163_58 or k141_24_29

Genes: k141_104_8, k141_105_16, k141_68_10, k141_83_27, k141_163_1, k141_139_39, k141_139_29, k141_143_20, k141_169_3, k141_17_58, k141_23_14, k141_12_60, k141_154_95, k141_17_3, k141_139_113, k141_123_87, k141_123_72, k141_123_88, k141_95_20, k141_112_8, k141_153_65, k141_35_23, k141_69_19, k141_38_7, k141_139_34, k141_49_10, k141_169_41, k141_139_115, k141_72_4, k141_163_58, k141_24_29